One subsystem of ec042 (PaulineGHG/aucomana), a genome-scale metabolic model of an organism or community that the file does not name: 3 reactions and 1 gene.

1. GDP-mannose 4,6-dehydratase
   GDP-α-D-mannose -> GDP-4-dehydro-α-D-rhamnose + H2O  (cytosol)
   Genes: EC042_2290

2. RXN-15217
   H+ + 2-GDP-[(2S,3S,6R)-5-amino-6-methyl-3,6-dihydro-2H-pyran-3-ol] -> 2-GDP-[(2S,3S,6R)-5-imino-6-methyloxan-3-ol]  (cytosol)

3. RXN-15218
   2-GDP-[(2S,3S,6R)-5-imino-6-methyloxan-3-ol] + H2O -> GDP-4-dehydro-3,6-dideoxy-α-D-mannose + ammonium  (cytosol)

Subsystem: GDP-L-colitose biosynthesis